Pathway: Exopolysaccharide biosynthesis - Vibrio cholerae O1 2012EL-2176
KEGG pathway vcq00543
Organism: Vibrio cholerae O1 2012EL-2176 (Prokaryotes > Bacteria > other Gammaproteobacteria > Vibrio)
Projected from a reference pathway through KEGG orthologs, so not all of it need apply to this organism.
Class: Metabolism > Glycan biosynthesis and metabolism

Extracellular polysaccharides or exopolysaccharides (EPS) are diverse macromolecules synthesized by microorganisms and secreted into the surrounding environment. Major parts of biofilms for bacterial communities are formed by exopolysaccharides, such as colonic acid, alginate, Psl polysaccharide, poly-N-acetyl-glucosamine and vibrio polysaccharide. Other examples of EPSs include amylovoran and stewartan in plant-pathogenic bacteria, as well as industrially used xanthan.

Genes
- EN18_08020: capsular biosynthesis protein [K03606; EC 2.7.8.31]
- EN18_07955: glycosyl transferase family 1 [K20921]
- EN18_07980: polysaccharide biosynthesis protein [K20922]
- EN18_07990: UDP-N-acetyl-D-mannosamine transferase [K25886]
- EN18_07950: serine acetyltransferase [K00640; EC 2.3.1.30]
- EN18_07970: serine acetyltransferase [K00640; EC 2.3.1.30]
- cysE (EN18_16265): serine acetyltransferase [K00640; EC 2.3.1.30]
